One subsystem of EMBL GEMs Bifidobacterium coryneforme LMG18911, a genome-scale metabolic model of Bifidobacterium coryneforme LMG18911: 3 reactions and 1 gene.
The model file names no subsystems; reactions are grouped by the subsystem or pathway that their identifiers have in BiGG, VMH, KEGG or MetaCyc, so a group may be only a fragment of its pathway.

reaction | equation | compartment | EC | gene rule | PMID
Dihydroneopterin aldolase | Dihydroneopterin -> Glycolaldehyde + 2 Amino 4 hydroxy 6 hydroxymethyl 7 8 dihydropteridine | cytosol | - | bcor_RS07295 | -
Dihydropteroate synthase | 4-Aminobenzoate + 2 Amino 4 hydroxy 6 hydroxymethyl 7 8 dihydropteridine -> Dihydropteroate + H2O | cytosol | - | - | -
PABB | Chorismate + Ammonium -> 4-amino-4-deoxychorismate + H2O | cytosol | 2.6.1.85 | - | -

Subsystem: Folate biosynthesis